# Cardiolipin Biosynthesis CL(8:0/i-13:0/23:0/23:0) (SMP0432731)

Organism: Mus musculus
Category: Metabolite Pathway / Metabolic

## Description
Cardiolipin (CL) is an important component of the inner mitochondrial membrane where it constitutes about 20% of the total lipid composition. It is essential for the optimal function of numerous enzymes that are involved in mitochondrial energy metabolism (Wikipedia). Cardiolipin biosynthesis occurs mainly in the mitochondria, but there also exists an alternative synthesis route for CDP-diacylglycerol that takes place in the endoplasmic reticulum. This second route may supplement this pathway. All membrane-localized enzymes are coloured dark green in the image. First, dihydroxyacetone phosphate (or glycerone phosphate) from glycolysis is used by the cytosolic enzyme glycerol-3-phosphate dehydrogenase [NAD(+)] to synthesize sn-glycerol 3-phosphate. Second, the mitochondrial outer membrane enzyme glycerol-3-phosphate acyltransferase esterifies an acyl-group to the sn-1 position of sn-glycerol 3-phosphate to form 1-acyl-sn-glycerol 3-phosphate (lysophosphatidic acid or LPA). Third, the enzyme 1-acyl-sn-glycerol-3-phosphate acyltransferase converts LPA into phosphatidic acid (PA or 1,2-diacyl-sn-glycerol 3-phosphate) by esterifying an acyl-group to the sn-2 position of the glycerol backbone. PA is then transferred to the inner mitochondrial membrane to continue cardiolipin synthesis. Fourth, magnesium-dependent phosphatidate cytidylyltransferase catalyzes the conversion of PA into CDP-diacylglycerol. Fifth, CDP-diacylglycerol--glycerol-3-phosphate 3-phosphatidyltransferase synthesizes phosphatidylglycerophosphate (PGP). Sixth, phosphatidylglycerophosphatase and protein-tyrosine phosphatase dephosphorylates PGP to form phosphatidylglycerol (PG). Last, cardiolipin synthase catalyzes the synthesis of cardiolipin by transferring a phosphatidyl group from a second CDP-diacylglycerol to PG. It requires a divalent metal cation cofactor.

## References
PMID 3027100, PMID 3755721, PMID 3015943, PMID 1721057, PMID 16682971, PMID 16141072